Ec_iJR904 (JFYamagishi/yamagishi-hatakeyama-2023): Cell Envelope Biosynthesis
Organism: Escherichia coli str. K-12 substr. MG1655
80 reactions and 64 genes.

1. ADP D glycero D manno heptose epimerase, EC 5.1.3.20
   ADP D glycero D manno heptose → ADP L glycero D manno heptose  (cytosol)
   Genes: rfaD

2. D alanine D alanine ligase reversible, EC 6.3.2.4
   2 D Alanine + ATP ⇌ ADP + D Alanyl D alanine + H + Phosphate  (cytosol)
   Genes: ddlA or ddlB

3. UDP N acetylmuramoyl L alanyl D glutamyl meso 2 6 diaminopimeloyl D alanyl D alanine synthetase, EC 6.3.2.15
   D Alanyl D alanine + ATP + UDP N acetylmuramoyl L alanyl D gamma glutamyl meso 2 6 diaminopimelate → ADP + H + Phosphate + UDP N acetylmuramoyl L alanyl D glutamyl meso 2 6 diaminopimeloyl D alanyl D alanine  (cytosol)
   Genes: murF

4. phospho N acetylmuramoyl pentapeptide transferase meso 2 6 diaminopimelate, EC 2.7.8.13
   Undecaprenyl phosphate + UDP N acetylmuramoyl L alanyl D glutamyl meso 2 6 diaminopimeloyl D alanyl D alanine → Undecaprenyl diphospho N acetylmuramoyl L alanyl D glutamyl meso 2 6 diaminopimeloyl D alanyl D alanine + UMP  (cytosol)
   Genes: mraY

5. UDP N acetylglucosamine N acetylmuramyl pentapeptide pyrophosphoryl undecaprenol N acetylglucosamine transferase, EC 2.4.1.227
   UDP N acetyl D glucosamine + Undecaprenyl diphospho N acetylmuramoyl L alanyl D glutamyl meso 2 6 diaminopimeloyl D alanyl D alanine → H + Undecaprenyl diphospho N acetylmuramoyl N acetylglucosamine L ala D glu meso 2 6 diaminopimeloyl D ala D ala + UDP  (cytosol)
   Genes: murG

6. Peptidoglycan subunit synthesis
   Undecaprenyl diphospho N acetylmuramoyl N acetylglucosamine L ala D glu meso 2 6 diaminopimeloyl D ala D ala → H + Peptidoglycan subunit of Escherichia coli + Undecaprenyl diphosphate  (cytosol)

7. undecaprenyl diphosphatase, EC 3.6.1.27
   H2O + Undecaprenyl diphosphate → H + Phosphate + Undecaprenyl phosphate  (cytosol)

8. UDP N acetylglucosamineundecaprenylphosphate N acetylglucosamine 1 phosphate transferase
   UDP N acetyl D glucosamine + Undecaprenyl phosphate → UMP + Undecaprenyl diphospho N acetyl glucosamine  (cytosol)
   Genes: wecA

9. UDP N acetyl D mannosaminuronic acid transferase, EC 2.4.1.180
   UDP N acetyl D mannosaminouronate + Undecaprenyl diphospho N acetyl glucosamine → H + UDP + Undecaprenyl diphospho N acetylglucosamine N acetylmannosaminuronate  (cytosol)
   Genes: rffM

10. dTDP N 4 acetamido 4 6 dideoxy D galactose transferase, EC 2.4.1.325
   dTDP 4 acetamido 4 6 dideoxy D galactose + Undecaprenyl diphospho N acetylglucosamine N acetylmannosaminuronate → dTDP + H + Undecaprenyl diphospho N acetylglucosamine N acetylmannosaminuronate N acetamido 4 6 dideoxy D galactose  (cytosol)
   Genes: wzyE

11. ECA polymerization Ecoli
   Undecaprenyl diphospho N acetylglucosamine N acetylmannosaminuronate N acetamido 4 6 dideoxy D galactose → Enterobacterial common antigen polysaccharide Ecoli + H + Undecaprenyl diphosphate  (cytosol)

12. glucosamine 1 phosphate N acetyltransferase, EC 2.3.1.157
   Acetyl CoA + D Glucosamine 1 phosphate → N Acetyl D glucosamine 1 phosphate + CoA + H  (cytosol)
   Genes: glmU

13. UDP N acetylglucosamine diphosphorylase, EC 2.7.7.23
   N Acetyl D glucosamine 1 phosphate + H + UTP → Diphosphate + UDP N acetyl D glucosamine  (cytosol)
   Genes: glmU

14. UDP N acetylglucosamine 2 epimerase, EC 5.1.3.14
   UDP N acetyl D glucosamine → UDP N acetyl D mannosamine  (cytosol)
   Genes: wecB

15. UDP N acetyl D mannosamine oxidoreductase, EC 1.1.1.336
   H2O + 2 NAD+ + UDP N acetyl D mannosamine → 3 H + 2 Nicotinamide adenine dinucleotide reduced + UDP N acetyl D mannosaminouronate  (cytosol)
   Genes: wecC

16. UDP N acetylglucosamine acyltransferase, EC 2.3.1.129
   R 3 Hydroxytetradecanoyl acyl carrier protein + UDP N acetyl D glucosamine ⇌ acyl carrier protein + UDP 3 O 3 hydroxytetradecanoyl N acetylglucosamine  (cytosol)
   Genes: lpxA

17. acyl acyl carrier protein synthetase n C140, EC 6.2.1.20
   acyl carrier protein + ATP + tetradecanoate n C140 → AMP + Myristoyl ACP n C140ACP + Diphosphate  (cytosol)
   Genes: aas

18. Endotoxin Synthesis myristoyl transferase, EC 2.3.1.243
   KDO 2 lipid IV A with laurate + Myristoyl ACP n C140ACP → acyl carrier protein + KDO 2 lipid A  (cytosol)
   Genes: lpxM

19. acyl acyl carrier protein synthetase n C141, EC 6.2.1.20
   acyl carrier protein + ATP + tetradecenoate n C141 → AMP + Diphosphate + cis tetradec 7 enoyl acyl carrier protein n C141  (cytosol)
   Genes: aas

20. acyl acyl carrier protein synthetase n C160, EC 6.2.1.20
   acyl carrier protein + ATP + Hexadecanoate n C160 → AMP + Palmitoyl ACP n C160ACP + Diphosphate  (cytosol)
   Genes: aas

21. acyl acyl carrier protein synthetase n C161, EC 6.2.1.20
   acyl carrier protein + ATP + Hexadecenoate n C161 → AMP + cis hexadec 9 enoyl acyl carrier protein n C161 + Diphosphate  (cytosol)
   Genes: aas

22. Endotoxin Synthesis palmitoleoyl ACP
   cis hexadec 9 enoyl acyl carrier protein n C161 + KDO 2 lipid IV A → acyl carrier protein + KDO 2 lipid IV A with palmitoleoyl  (cytosol)
   Genes: lpxP

23. acyl acyl carrier protein synthetase n C181, EC 6.2.1.20
   acyl carrier protein + ATP + octadecenoate n C181 → AMP + cis octadec 11 enoyl acyl carrier protein n C181 + Diphosphate  (cytosol)
   Genes: aas

24. Endotoxin Synthesis myristoyl transferase
   KDO 2 lipid IV A with palmitoleoyl + Myristoyl ACP n C140ACP → acyl carrier protein + cold adapted KDO 2 lipid A  (cytosol)
   Genes: lpxM

25. Lipopolysaccharide synthesis Ecoli
   3 ADP L glycero D manno heptose + 2 CDPethanolamine + 3 CMP 3 deoxy D manno octulosonate + KDO 2 lipid A + 2 UDPglucose → 3 ADP + 2 CDP + 3 CMP + 10 H + lipopolysaccharide Ecoli + 2 UDP  (cytosol)
   Genes: waaC and waaF and waaG and waaO and waaJ and waaL

26. UDP 3 O acetylglucosamine deacetylase, EC 3.5.1.108
   H2O + UDP 3 O 3 hydroxytetradecanoyl N acetylglucosamine → Acetate + UDP 3 O 3 hydroxytetradecanoyl D glucosamine  (cytosol)
   Genes: lpxC

27. UDP 3 O 3 hydroxymyristoyl glucosamine acyltransferase, EC 2.3.1.191
   R 3 Hydroxytetradecanoyl acyl carrier protein + UDP 3 O 3 hydroxytetradecanoyl D glucosamine → acyl carrier protein + H + UDP 2 3 bis 3 hydroxytetradecanoyl glucosamine  (cytosol)
   Genes: lpxD

28. Lipid A disaccaride synthase, EC 2.4.1.182
   2 3 Bis 3 hydroxytetradecanoyl beta D glucosaminyl 1 phosphate + UDP 2 3 bis 3 hydroxytetradecanoyl glucosamine → H + Lipid A Disaccharide + UDP  (cytosol)
   Genes: lpxB

29. Tetraacyldisaccharide 4 kinase, EC 2.7.1.130
   ATP + Lipid A Disaccharide → ADP + H + 2 3 2 3 Tetrakis beta hydroxymyristoyl D glucosaminyl 1 6 beta D glucosamine 1 4 bisphosphate  (cytosol)
   Genes: lpxK

30. 3 deoxy D manno octulosonic acid transferase, EC 2.4.99.12
   CMP 3 deoxy D manno octulosonate + 2 3 2 3 Tetrakis beta hydroxymyristoyl D glucosaminyl 1 6 beta D glucosamine 1 4 bisphosphate → CMP + H + KDO lipid IV A  (cytosol)
   Genes: waaA

31. 3 deoxy D manno octulosonic acid transferase, EC 2.4.99.13
   CMP 3 deoxy D manno octulosonate + KDO lipid IV A → CMP + H + KDO 2 lipid IV A  (cytosol)
   Genes: waaA

32. Endotoxin Synthesis lauroyl transferase, EC 2.3.1.241
   Dodecanoyl ACP n C120ACP + KDO 2 lipid IV A → acyl carrier protein + KDO 2 lipid IV A with laurate  (cytosol)
   Genes: lpxL

33. UDP sugar hydrolase, EC 3.6.1.54
   H2O + UDP 2 3 bis 3 hydroxytetradecanoyl glucosamine → 2 H + 2 3 Bis 3 hydroxytetradecanoyl beta D glucosaminyl 1 phosphate + UMP  (cytosol)
   Genes: ushA

34. UDP N acetylglucosamine 1 carboxyvinyltransferase, EC 2.5.1.7
   Phosphoenolpyruvate + UDP N acetyl D glucosamine → Phosphate + UDP N acetyl 3 O 1 carboxyvinyl D glucosamine  (cytosol)
   Genes: murA

35. UDP N acetylenolpyruvoylglucosamine reductase, EC 1.1.1.158
   H + Nicotinamide adenine dinucleotide phosphate reduced + UDP N acetyl 3 O 1 carboxyvinyl D glucosamine → NADP+ + UDP N acetylmuramate  (cytosol)
   Genes: murB

36. UDP N acetylmuramoyl L alanine synthetase, EC 6.3.2.8
   L Alanine + ATP + UDP N acetylmuramate → ADP + H + Phosphate + UDP N acetylmuramoyl L alanine  (cytosol)
   Genes: murC

37. UDP N acetylmuramoyl L alanyl D glutamate synthetase, EC 6.3.2.9
   ATP + D Glutamate + UDP N acetylmuramoyl L alanine → ADP + H + Phosphate + UDP N acetylmuramoyl L alanyl D glutamate  (cytosol)
   Genes: murD

38. UDP N acetylmuramoyl L alanyl D glutamyl meso 2 6 diaminopimelate synthetase, EC 6.3.2.13
   meso 2 6 Diaminoheptanedioate + ATP + UDP N acetylmuramoyl L alanyl D glutamate → ADP + H + Phosphate + UDP N acetylmuramoyl L alanyl D gamma glutamyl meso 2 6 diaminopimelate  (cytosol)
   Genes: murE

39. glucose 1 phosphate thymidylyltransferase, EC 2.7.7.24
   dTTP + D Glucose 1 phosphate + H → dTDPglucose + Diphosphate  (cytosol)
   Genes: rfbA or rffH

40. dTDPglucose 4 6 dehydratase, EC 4.2.1.46
   dTDPglucose → dTDP 4 dehydro 6 deoxy D glucose + H2O  (cytosol)
   Genes: rfbB or rffG

41. dTDP 4 amino 4 6 dideoxy D glucose transaminase, EC 2.6.1.33
   dTDP 4 dehydro 6 deoxy D glucose + L Glutamate → 2 Oxoglutarate + dTDP 4 amino 4 6 dideoxy D glucose  (cytosol)
   Genes: wecE

42. dTDP 4 amino 4 6 dideoxy D glucose acetyltransferase, EC 2.3.1.210
   Acetyl CoA + dTDP 4 amino 4 6 dideoxy D glucose → CoA + dTDP 4 acetamido 4 6 dideoxy D galactose + H  (cytosol)
   Genes: rffC

43. dTDP 4 dehydrorhamnose 3 5 epimerase, EC 5.1.3.13
   dTDP 4 dehydro 6 deoxy D glucose → dTDP 4 dehydro 6 deoxy L mannose  (cytosol)
   Genes: rfbC

44. dTDP 4 dehydrorhamnose reductase, EC 1.1.1.133
   dTDP 4 dehydro 6 deoxy L mannose + H + Nicotinamide adenine dinucleotide phosphate reduced → dTDP L rhamnose + NADP+  (cytosol)
   Genes: rfbD

45. UTP glucose 1 phosphate uridylyltransferase irreversible, EC 2.7.7.9
   D Glucose 1 phosphate + H + UTP → Diphosphate + UDPglucose  (cytosol)
   Genes: galU or galF

46. UDPglucose 6 dehydrogenase, EC 1.1.1.22
   H2O + 2 NAD+ + UDPglucose → 3 H + 2 Nicotinamide adenine dinucleotide reduced + UDP D glucuronate  (cytosol)
   Genes: ugd

47. GDP 4 dehydro 6 deoxy D mannose epimerase, EC 5
   GDP 4 dehydro 6 deoxy D mannose → GDP 4 oxo L fucose  (cytosol)
   Genes: fcl

48. glutamine fructose 6 phosphate transaminase, EC 2.6.1.16
   D Fructose 6 phosphate + L Glutamine → D Glucosamine 6 phosphate + L Glutamate  (cytosol)
   Genes: glmS

49. phosphoglucosamine mutase, EC 5.4.2.10
   D Glucosamine 1 phosphate ⇌ D Glucosamine 6 phosphate  (cytosol)
   Genes: glmM

50. glutamate racemase, EC 5.1.1.3
   D Glutamate ⇌ L Glutamate  (cytosol)
   Genes: murI

51. GDP D mannose dehydratase, EC 4.2.1.47
   GDP D mannose → GDP 4 dehydro 6 deoxy D mannose + H2O  (cytosol)
   Genes: gmd

52. GDP 4 oxo L fucose reductase, EC 1.1.1.271
   GDP 4 oxo L fucose + H + Nicotinamide adenine dinucleotide phosphate reduced → GDP L fucose + NADP+  (cytosol)
   Genes: fcl

53. Glycerophosphodiester phosphodiesterase Glycerophosphoserine, EC 3.1.4.46
   Glycerophosphoserine + H2O → Glycerol 3 phosphate + H + L Serine  (cytosol)
   Genes: glpQ

54. Glycerophosphodiester phosphodiesterase Glycerophosphoinositol, EC 3.1.4.46
   sn Glycero 3 phospho 1 inositol + H2O → Glycerol 3 phosphate + H + myo Inositol  (cytosol)
   Genes: glpQ

55. 3 deoxy D manno octulosonic acid 8 phosphate synthase, EC 4.1.2.16
   D Arabinose 5 phosphate + H2O + Phosphoenolpyruvate → 3 Deoxy D manno octulosonate 8 phosphate + Phosphate  (cytosol)
   Genes: kdsA

56. 3 deoxy manno octulosonate 8 phosphatase, EC 3.1.3.45
   H2O + 3 Deoxy D manno octulosonate 8 phosphate → 3 Deoxy D manno 2 octulosonate + Phosphate  (cytosol)

57. 3 deoxy manno octulosonate cytidylyltransferase, EC 2.7.7.38
   CTP + 3 Deoxy D manno 2 octulosonate → CMP 3 deoxy D manno octulosonate + Diphosphate  (cytosol)
   Genes: kdsB

58. mannose 1 phosphate guanylyltransferase GDP, EC 2.7.7.22
   GDP + H + D Mannose 1 phosphate → GDP D mannose + Phosphate  (cytosol)
   Genes: cpsB

59. myo inositol 1 phosphatase, EC 3.1.3.25
   H2O + 1D myo Inositol 1 phosphate → myo Inositol + Phosphate  (cytosol)
   Genes: suhB

60. ethanolamine phosphotransferase, EC 2.7.8.1
   CMP + H + 0.02 Phosphatidylethanolamine ecoli ⇌ 0.02 1 2 Diacylglycerol Ecoli + CDPethanolamine  (cytosol)

61. Diacylglycerol kinase, EC 2.7.1.107
   0.02 1 2 Diacylglycerol Ecoli + ATP → ADP + H + 0.02 phosphatidate Ecoli  (cytosol)
   Genes: dgkA

62. Phosphatidate phosphatase, EC 3.1.3.4
   H2O + 0.02 phosphatidate Ecoli → 0.02 1 2 Diacylglycerol Ecoli + Phosphate  (cytosol)

63. Phospholipase A phosphatidylglycerol
   H2O + 0.02 Phosphatidylglycerol Ecoli → 0.02 acyl glycerophosphoglycerol Ecoli + H + 0.36 Hexadecanoate n C160 + 0.07 Hexadecenoate n C161 + 0.5 octadecenoate n C181 + 0.02 tetradecanoate n C140 + 0.05 tetradecenoate n C141  (cytosol)
   Genes: pldA

64. Lysophospholipase L acyl glycerophosphoglycerol
   0.02 acyl glycerophosphoglycerol Ecoli + H2O → Glycerophosphoglycerol + H + 0.36 Hexadecanoate n C160 + 0.07 Hexadecenoate n C161 + 0.5 octadecenoate n C181 + 0.02 tetradecanoate n C140 + 0.05 tetradecenoate n C141  (cytosol)
   Genes: pldB

65. Glycerophosphodiester phosphodiesterase Glycerophosphoglycerol, EC 3.1.4.46
   Glycerophosphoglycerol + H2O → Glycerol + Glycerol 3 phosphate + H  (cytosol)
   Genes: glpQ

66. Lysophospholipase L acyl transfer to phosphatidylglycerol
   0.02 acyl glycerophosphoglycerol Ecoli + 0.02 Phosphatidylglycerol Ecoli → 0.02 acyl phosphatidylglycerol Ecoli + Glycerophosphoglycerol  (cytosol)
   Genes: pldB

67. Phosphlipase A phosphatidylethanolamine
   H2O + 0.02 Phosphatidylethanolamine ecoli → 0.02 acyl glycerophosphoethanolamine Ecoli + H + 0.36 Hexadecanoate n C160 + 0.07 Hexadecenoate n C161 + 0.5 octadecenoate n C181 + 0.02 tetradecanoate n C140 + 0.05 tetradecenoate n C141  (cytosol)
   Genes: pldA

68. Lysophospholipase L acyl glycerophosphoethanolamine
   0.02 acyl glycerophosphoethanolamine Ecoli + H2O → sn Glycero 3 phosphoethanolamine + H + 0.36 Hexadecanoate n C160 + 0.07 Hexadecenoate n C161 + 0.5 octadecenoate n C181 + 0.02 tetradecanoate n C140 + 0.05 tetradecenoate n C141  (cytosol)
   Genes: pldB

69. Glycerophosphodiester phosphodiesterase Glycerophosphoethanolamine, EC 3.1.4.46
   sn Glycero 3 phosphoethanolamine + H2O → Ethanolamine + Glycerol 3 phosphate + H  (cytosol)
   Genes: glpQ

70. Ethanolamine ammonia lyase, EC 4.3.1.7
   Ethanolamine → Acetaldehyde + Ammonium  (cytosol)
   Genes: eutC and eutB

71. Lysophospholipase L acyl transfer to phosphatidylglycerol
   0.02 acyl glycerophosphoethanolamine Ecoli + 0.02 Phosphatidylglycerol Ecoli → 0.02 acyl phosphatidylglycerol Ecoli + sn Glycero 3 phosphoethanolamine  (cytosol)
   Genes: pldB

72. Phospholipase A phosphatidylcholine
   H2O + 0.02 Phosphatidylcholine Ecoli → 0.02 acyl glycerophosphocholine + H + 0.36 Hexadecanoate n C160 + 0.07 Hexadecenoate n C161 + 0.5 octadecenoate n C181 + 0.02 tetradecanoate n C140 + 0.05 tetradecenoate n C141  (cytosol)
   Genes: pldA

73. Lysophospholipase L acyl glycerophosphocholine
   0.02 acyl glycerophosphocholine + H2O → sn Glycero 3 phosphocholine + H + 0.36 Hexadecanoate n C160 + 0.07 Hexadecenoate n C161 + 0.5 octadecenoate n C181 + 0.02 tetradecanoate n C140 + 0.05 tetradecenoate n C141  (cytosol)
   Genes: pldB

74. Glycerophosphodiester phosphodiesterase Glycerophosphocholine, EC 3.1.4.46
   sn Glycero 3 phosphocholine + H2O → Choline + Glycerol 3 phosphate + H  (cytosol)
   Genes: glpQ

75. Lysophospholipase L acyl transfer to phosphatidylglycerol
   0.02 acyl glycerophosphocholine + 0.02 Phosphatidylglycerol Ecoli → 0.02 acyl phosphatidylglycerol Ecoli + sn Glycero 3 phosphocholine  (cytosol)
   Genes: pldB

76. sedoheptulose 7 phosphate isomerase, EC 5.3.1.28
   Sedoheptulose 7 phosphate → D Glycero D manno heptose 7 phosphate  (cytosol)
   Genes: gmhA

77. D glycero D manno heptose 7 phosphate kinase
   ATP + D Glycero D manno heptose 7 phosphate → ADP + D Glycero D manno heptose 1 7 bisphosphate + H  (cytosol)
   Genes: hldE

78. D glycero D manno heptose 1 7 bisphosphate phosphatase
   D Glycero D manno heptose 1 7 bisphosphate + H2O → D Glycero D manno heptose 1 phosphate + Phosphate  (cytosol)
   Genes: gmhB

79. D glycero D manno hepose 1 phosphate adenyltransferase, EC 2.7.7.70
   ATP + D Glycero D manno heptose 1 phosphate + H → ADP D glycero D manno heptose + Diphosphate  (cytosol)
   Genes: hldE

80. UDPgalactopyranose mutase, EC 5.4.99.9
   UDPgalactose → UDP D galacto 1 4 furanose  (cytosol)
   Genes: glf

Genes: aas, wzyE, wecA, rffM, rfaD, ddlA, ddlB, dgkA, lpxL, lpxM, lpxP, eutC, eutB, glmU, rfbA, rffH, galU, galF, fcl, glmS, murI, gmd, hldE, gmhB, glpQ, kdsB, kdsA, lpxB, pldB, waaC, waaF, waaG, waaO, waaJ, waaL, cpsB, suhB, waaA, mraY, glmM, pldA, gmhA, rffC, wecE, rfbC, rfbD, rfbB, rffG, lpxK, lpxD, murE, wecC, wecB, lpxA, murA, murG, murD, murC, murB, glf, ugd, murF, lpxC, ushA